Reactions with no subsystem in Saccharomyces cerevisiae S288C (part 8 of 11)
Subsystem of The Consensus Genome-Scale Metabolic Model of Yeast (hongzhonglu/digital_cell_course), a genome-scale metabolic model of Saccharomyces cerevisiae S288C. It holds 1876 reactions and 389 genes.

- triglyceride (1-18:1, 2-16:1, 3-16:1) [endoplasmic reticulum membrane] <=> triglyceride (1-18:1, 2-16:1, 3-16:1) [lipid particle]. TAG (1-18:1, 2-16:1, 3-16:1) transport, ER membrane-lipid particle, no gene assigned.
- triglyceride (1-18:1, 2-16:1, 3-18:0) [endoplasmic reticulum membrane] <=> triglyceride (1-18:1, 2-16:1, 3-18:0) [lipid particle]. TAG (1-18:1, 2-16:1, 3-18:0) transport, ER membrane-lipid particle, no gene assigned.
- triglyceride (1-18:1, 2-16:1, 3-18:1) [endoplasmic reticulum membrane] <=> triglyceride (1-18:1, 2-16:1, 3-18:1) [lipid particle]. TAG (1-18:1, 2-16:1, 3-18:1) transport, ER membrane-lipid particle, no gene assigned.
- triglyceride (1-16:0, 2-18:1, 3-16:0) [endoplasmic reticulum membrane] <=> triglyceride (1-16:0, 2-18:1, 3-16:0) [lipid particle]. TAG (1-16:0, 2-18:1, 3-16:0) transport, ER membrane-lipid particle, no gene assigned.
- triglyceride (1-16:0, 2-18:1, 3-16:1) [endoplasmic reticulum membrane] <=> triglyceride (1-16:0, 2-18:1, 3-16:1) [lipid particle]. TAG (1-16:0, 2-18:1, 3-16:1) transport, ER membrane-lipid particle, no gene assigned.
- triglyceride (1-16:0, 2-18:1, 3-18:0) [endoplasmic reticulum membrane] <=> triglyceride (1-16:0, 2-18:1, 3-18:0) [lipid particle]. TAG (1-16:0, 2-18:1, 3-18:0) transport, ER membrane-lipid particle, no gene assigned.
- triglyceride (1-16:0, 2-18:1, 3-18:1) [endoplasmic reticulum membrane] <=> triglyceride (1-16:0, 2-18:1, 3-18:1) [lipid particle]. TAG (1-16:0, 2-18:1, 3-18:1) transport, ER membrane-lipid particle, no gene assigned.
- triglyceride (1-16:1, 2-18:1, 3-16:0) [endoplasmic reticulum membrane] <=> triglyceride (1-16:1, 2-18:1, 3-16:0) [lipid particle]. TAG (1-16:1, 2-18:1, 3-16:0) transport, ER membrane-lipid particle, no gene assigned.
- triglyceride (1-16:1, 2-18:1, 3-16:1) [endoplasmic reticulum membrane] <=> triglyceride (1-16:1, 2-18:1, 3-16:1) [lipid particle]. TAG (1-16:1, 2-18:1, 3-16:1) transport, ER membrane-lipid particle, no gene assigned.
- triglyceride (1-16:1, 2-18:1, 3-18:0) [endoplasmic reticulum membrane] <=> triglyceride (1-16:1, 2-18:1, 3-18:0) [lipid particle]. TAG (1-16:1, 2-18:1, 3-18:0) transport, ER membrane-lipid particle, no gene assigned.
- triglyceride (1-16:1, 2-18:1, 3-18:1) [endoplasmic reticulum membrane] <=> triglyceride (1-16:1, 2-18:1, 3-18:1) [lipid particle]. TAG (1-16:1, 2-18:1, 3-18:1) transport, ER membrane-lipid particle, no gene assigned.
- triglyceride (1-18:0, 2-18:1, 3-16:0) [endoplasmic reticulum membrane] <=> triglyceride (1-18:0, 2-18:1, 3-16:0) [lipid particle]. TAG (1-18:0, 2-18:1, 3-16:0) transport, ER membrane-lipid particle, no gene assigned.
- triglyceride (1-18:0, 2-18:1, 3-16:1) [endoplasmic reticulum membrane] <=> triglyceride (1-18:0, 2-18:1, 3-16:1) [lipid particle]. TAG (1-18:0, 2-18:1, 3-16:1) transport, ER membrane-lipid particle, no gene assigned.
- triglyceride (1-18:0, 2-18:1, 3-18:0) [endoplasmic reticulum membrane] <=> triglyceride (1-18:0, 2-18:1, 3-18:0) [lipid particle]. TAG (1-18:0, 2-18:1, 3-18:0) transport, ER membrane-lipid particle, no gene assigned.
- triglyceride (1-18:0, 2-18:1, 3-18:1) [endoplasmic reticulum membrane] <=> triglyceride (1-18:0, 2-18:1, 3-18:1) [lipid particle]. TAG (1-18:0, 2-18:1, 3-18:1) transport, ER membrane-lipid particle, no gene assigned.
- triglyceride (1-18:1, 2-18:1, 3-16:0) [endoplasmic reticulum membrane] <=> triglyceride (1-18:1, 2-18:1, 3-16:0) [lipid particle]. TAG (1-18:1, 2-18:1, 3-16:0) transport, ER membrane-lipid particle, no gene assigned.
- triglyceride (1-18:1, 2-18:1, 3-16:1) [endoplasmic reticulum membrane] <=> triglyceride (1-18:1, 2-18:1, 3-16:1) [lipid particle]. TAG (1-18:1, 2-18:1, 3-16:1) transport, ER membrane-lipid particle, no gene assigned.
- triglyceride (1-18:1, 2-18:1, 3-18:0) [endoplasmic reticulum membrane] <=> triglyceride (1-18:1, 2-18:1, 3-18:0) [lipid particle]. TAG (1-18:1, 2-18:1, 3-18:0) transport, ER membrane-lipid particle, no gene assigned.
- triglyceride (1-18:1, 2-18:1, 3-18:1) [endoplasmic reticulum membrane] <=> triglyceride (1-18:1, 2-18:1, 3-18:1) [lipid particle]. TAG (1-18:1, 2-18:1, 3-18:1) transport, ER membrane-lipid particle, no gene assigned.
- ergosteryl palmitoleate [endoplasmic reticulum membrane] <=> ergosteryl palmitoleate [lipid particle]. ergosteryl palmitoleate transport, ER membrane-lipid particle, no gene assigned.
- ergosteryl oleate [endoplasmic reticulum membrane] <=> ergosteryl oleate [lipid particle]. ergosteryl oleate transport, ER membrane-lipid particle, no gene assigned.
- episteryl palmitoleate [endoplasmic reticulum membrane] <=> episteryl palmitoleate [lipid particle]. episteryl palmitoleate transport, ER membrane-lipid particle, no gene assigned.
- H2O + episteryl palmitoleate => H+ + palmitoleate + episterol in the lipid particle. episteryl ester hydrolase (16:1), lipid particle (EC 3.1.1.13), encoded by YEH1. PMID 16835446.
- episteryl oleate [endoplasmic reticulum membrane] <=> episteryl oleate [lipid particle]. episteryl oleate transport, ER membrane-lipid particle, no gene assigned.
- H2O + episteryl oleate => H+ + oleate + episterol in the lipid particle. episteryl ester hydrolase (18:1), lipid particle (EC 3.1.1.13), encoded by YEH1. PMID 16835446.
- fecosteryl palmitoleate [endoplasmic reticulum membrane] <=> fecosteryl palmitoleate [lipid particle]. fecosteryl palmitoleate transport, ER membrane-lipid particle, no gene assigned.
- H2O + fecosteryl palmitoleate => fecosterol + H+ + palmitoleate in the lipid particle. fecosteryl ester hydrolase (16:1), lipid particle (EC 3.1.1.13), encoded by YEH1. PMID 16835446.
- fecosteryl oleate [endoplasmic reticulum membrane] <=> fecosteryl oleate [lipid particle]. fecosteryl oleate transport, ER membrane-lipid particle, no gene assigned.
- H2O + fecosteryl oleate => fecosterol + H+ + oleate in the lipid particle. fecosteryl ester hydrolase (18:1), lipid particle (EC 3.1.1.13), encoded by YEH1. PMID 16835446.
- lanosteryl palmitoleate [endoplasmic reticulum membrane] <=> lanosteryl palmitoleate [lipid particle]. lanosteryl palmitoleate transport, ER membrane-lipid particle, no gene assigned.
- H2O + lanosteryl palmitoleate => H+ + palmitoleate + lanosterol in the lipid particle. lanosteryl ester hydrolase (16:1), lipid particle (EC 3.1.1.13), encoded by YEH1. PMID 16835446.
- lanosteryl oleate [endoplasmic reticulum membrane] <=> lanosteryl oleate [lipid particle]. lanosteryl oleate transport, ER membrane-lipid particle, no gene assigned.
- H2O + lanosteryl oleate => H+ + oleate + lanosterol in the lipid particle. lanosteryl ester hydrolase (18:1), lipid particle (EC 3.1.1.13), encoded by YEH1. PMID 16835446.
- zymosteryl palmitoleate [endoplasmic reticulum membrane] <=> zymosteryl palmitoleate [lipid particle]. zymosteryl palmitoleate transport, ER membrane-lipid particle, no gene assigned.
- H2O + zymosteryl palmitoleate => H+ + zymosterol + palmitoleate in the lipid particle. zymosteryl ester hydrolase (16:1), lipid particle (EC 3.1.1.13), encoded by YEH1. PMID 16835446.
- zymosteryl oleate [endoplasmic reticulum membrane] <=> zymosteryl oleate [lipid particle]. zymosteryl oleate transport, ER membrane-lipid particle, no gene assigned.
- H2O + zymosteryl oleate => H+ + zymosterol + oleate in the lipid particle. zymosteryl ester hydrolase (18:1), lipid particle (EC 3.1.1.13), encoded by YEH1. PMID 16835446.
- phosphatidylcholine (1-16:0, 2-16:1) [endoplasmic reticulum membrane] <=> phosphatidylcholine (1-16:0, 2-16:1) [lipid particle]. phosphatidylcholine (1-16:0, 2-16:1) transport, ER membrane-lipid particle, no gene assigned.
- phosphatidylcholine (1-16:1, 2-16:1) [endoplasmic reticulum membrane] <=> phosphatidylcholine (1-16:1, 2-16:1) [lipid particle]. phosphatidylcholine (1-16:1, 2-16:1) transport, ER membrane-lipid particle, no gene assigned.
- phosphatidylcholine (1-18:0, 2-16:1) [endoplasmic reticulum membrane] <=> phosphatidylcholine (1-18:0, 2-16:1) [lipid particle]. phosphatidylcholine (1-18:0, 2-16:1) transport, ER membrane-lipid particle, no gene assigned.
- phosphatidylcholine (1-18:1, 2-16:1) [endoplasmic reticulum membrane] <=> phosphatidylcholine (1-18:1, 2-16:1) [lipid particle]. phosphatidylcholine (1-18:1, 2-16:1) transport, ER membrane-lipid particle, no gene assigned.
- phosphatidylcholine (1-16:0, 2-18:1) [endoplasmic reticulum membrane] <=> phosphatidylcholine (1-16:0, 2-18:1) [lipid particle]. phosphatidylcholine (1-16:0, 2-18:1) transport, ER membrane-lipid particle, no gene assigned.
- phosphatidylcholine (1-16:1, 2-18:1) [endoplasmic reticulum membrane] <=> phosphatidylcholine (1-16:1, 2-18:1) [lipid particle]. phosphatidylcholine (1-16:1, 2-18:1) transport, ER membrane-lipid particle, no gene assigned.
- phosphatidylcholine (1-18:0, 2-18:1) [endoplasmic reticulum membrane] <=> phosphatidylcholine (1-18:0, 2-18:1) [lipid particle]. phosphatidylcholine (1-18:0, 2-18:1) transport, ER membrane-lipid particle, no gene assigned.
- phosphatidylcholine (1-18:1, 2-18:1) [endoplasmic reticulum membrane] <=> phosphatidylcholine (1-18:1, 2-18:1) [lipid particle]. phosphatidylcholine (1-18:1, 2-18:1) transport, ER membrane-lipid particle, no gene assigned.
- 1-acylglycerophosphocholine (16:0) [endoplasmic reticulum membrane] <=> 1-acylglycerophosphocholine (16:0) [lipid particle]. 1-acylglycerophosphocholine (16:0) transport, ER membrane-lipid particle, no gene assigned.
- 1-acylglycerophosphocholine (16:1) [endoplasmic reticulum membrane] <=> 1-acylglycerophosphocholine (16:1) [lipid particle]. 1-acylglycerophosphocholine (16:1) transport, ER membrane-lipid particle, no gene assigned.
- 1-acylglycerophosphocholine (18:0) [endoplasmic reticulum membrane] <=> 1-acylglycerophosphocholine (18:0) [lipid particle]. 1-acylglycerophosphocholine (18:0) transport, ER membrane-lipid particle, no gene assigned.
- 1-acylglycerophosphocholine (18:1) [endoplasmic reticulum membrane] <=> 1-acylglycerophosphocholine (18:1) [lipid particle]. 1-acylglycerophosphocholine (18:1) transport, ER membrane-lipid particle, no gene assigned.
- 1-acylglycerophosphoethanolamine (16:0) [endoplasmic reticulum membrane] <=> 1-acylglycerophosphoethanolamine (16:0) [lipid particle]. 1-acylglycerophosphoethanolamine (16:0) transport, ER membrane-lipid particle, no gene assigned.
- 1-acylglycerophosphoethanolamine (16:1) [endoplasmic reticulum membrane] <=> 1-acylglycerophosphoethanolamine (16:1) [lipid particle]. 1-acylglycerophosphoethanolamine (16:1) transport, ER membrane-lipid particle, no gene assigned.
- 1-acylglycerophosphoethanolamine (18:0) [endoplasmic reticulum membrane] <=> 1-acylglycerophosphoethanolamine (18:0) [lipid particle]. 1-acylglycerophosphoethanolamine (18:0) transport, ER membrane-lipid particle, no gene assigned.
- 1-acylglycerophosphoethanolamine (18:1) [endoplasmic reticulum membrane] <=> 1-acylglycerophosphoethanolamine (18:1) [lipid particle]. 1-acylglycerophosphoethanolamine (18:1) transport, ER membrane-lipid particle, no gene assigned.
- phosphatidate (1-16:0, 2-18:1) [lipid particle] <=> phosphatidate (1-16:0, 2-18:1) [endoplasmic reticulum membrane]. phosphatidate (1-16:0, 2-18:1) transport, lipid particle-ER membrane, no gene assigned.
- phosphatidate (1-16:0, 2-18:1) [endoplasmic reticulum membrane] <=> phosphatidate (1-16:0, 2-18:1) [mitochondrial membrane]. phosphatidate (1-16:0, 2-18:1) transport, ER membrane-mitochondrial membrane, no gene assigned.
- phosphatidate (1-16:0, 2-18:1) [endoplasmic reticulum membrane] <=> phosphatidate (1-16:0, 2-18:1) [Golgi membrane]. phosphatidate (1-16:0, 2-18:1) transport, ER membrane-Golgi membrane, no gene assigned.
- H2O + phosphatidate (1-16:0, 2-18:1) => phosphate + diglyceride (1-16:0, 2-18:1) in the Golgi membrane. PA phosphatase (1-16:0, 2-18:1), Golgi membrane (EC 3.1.3.-, 3.1.3.4), encoded by LPP1. PMID 22345606.
- phosphatidate (1-16:0, 2-18:1) + ATP <=> ADP + 1,2-diacylglycerol 3-diphosphate (1-16:0, 2-18:1) in the Golgi membrane. PA kinase (1-16:0, 2-18:1), Golgi membrane, no gene assigned.
- H2O + 1,2-diacylglycerol 3-diphosphate (1-16:0, 2-18:1) => phosphate + phosphatidate (1-16:0, 2-18:1) + H+ in the Golgi membrane. DGPP phosphatase (1-16:0, 2-18:1), Golgi membrane (EC 3.1.3.-, 3.1.3.4), encoded by LPP1. PMID 22345606.
- phosphatidate (1-16:0, 2-18:1) [endoplasmic reticulum membrane] <=> phosphatidate (1-16:0, 2-18:1) [vacuolar membrane]. phosphatidate (1-16:0, 2-18:1) transport, ER membrane-vacuolar membrane, no gene assigned.
- phosphatidate (1-16:0, 2-18:1) + ATP <=> ADP + 1,2-diacylglycerol 3-diphosphate (1-16:0, 2-18:1) in the vacuolar membrane. PA kinase (1-16:0, 2-18:1), vacuolar membrane, no gene assigned.
- phosphatidate (1-16:0, 2-18:1) [cell envelope] <=> phosphatidate (1-16:0, 2-18:1) [endoplasmic reticulum membrane]. phosphatidate (1-16:0, 2-18:1) transport, cell envelope-ER membrane, no gene assigned.
- phosphatidate (1-16:0, 2-18:1) [endoplasmic reticulum membrane] => 0.67494 phosphatidate backbone [endoplasmic reticulum membrane] + 0.256429 C16:0 chain [cytoplasm] + 0.282467 C18:1 chain [cytoplasm]. phosphatidate (1-16:0, 2-18:1) [endoplasmic reticulum membrane] SLIME rxn, no gene assigned. pseudo-reaction part of the SLIMEr formalism (PR #112); units in mg/gDWh
- phosphatidate backbone [endoplasmic reticulum membrane] => phosphatidate backbone [cytoplasm]. phosphatidate transport, no gene assigned. pseudo-reaction part of the SLIMEr formalism (PR #112); units in mg/gDWh
- phosphatidate (1-16:1, 2-18:1) [lipid particle] <=> phosphatidate (1-16:1, 2-18:1) [endoplasmic reticulum membrane]. phosphatidate (1-16:1, 2-18:1) transport, lipid particle-ER membrane, no gene assigned.
- phosphatidate (1-16:1, 2-18:1) [endoplasmic reticulum membrane] <=> phosphatidate (1-16:1, 2-18:1) [mitochondrial membrane]. phosphatidate (1-16:1, 2-18:1) transport, ER membrane-mitochondrial membrane, no gene assigned.
- phosphatidate (1-16:1, 2-18:1) [endoplasmic reticulum membrane] <=> phosphatidate (1-16:1, 2-18:1) [Golgi membrane]. phosphatidate (1-16:1, 2-18:1) transport, ER membrane-Golgi membrane, no gene assigned.
- H2O + phosphatidate (1-16:1, 2-18:1) => phosphate + diglyceride (1-16:1, 2-18:1) in the Golgi membrane. PA phosphatase (1-16:1, 2-18:1), Golgi membrane (EC 3.1.3.-, 3.1.3.4), encoded by LPP1. PMID 22345606.
- phosphatidate (1-16:1, 2-18:1) + ATP <=> ADP + 1,2-diacylglycerol 3-diphosphate (1-16:1, 2-18:1) in the Golgi membrane. PA kinase (1-16:1, 2-18:1), Golgi membrane, no gene assigned.
- H2O + 1,2-diacylglycerol 3-diphosphate (1-16:1, 2-18:1) => phosphate + phosphatidate (1-16:1, 2-18:1) + H+ in the Golgi membrane. DGPP phosphatase (1-16:1, 2-18:1), Golgi membrane (EC 3.1.3.-, 3.1.3.4), encoded by LPP1. PMID 22345606.
- phosphatidate (1-16:1, 2-18:1) [endoplasmic reticulum membrane] <=> phosphatidate (1-16:1, 2-18:1) [vacuolar membrane]. phosphatidate (1-16:1, 2-18:1) transport, ER membrane-vacuolar membrane, no gene assigned.
- phosphatidate (1-16:1, 2-18:1) + ATP <=> ADP + 1,2-diacylglycerol 3-diphosphate (1-16:1, 2-18:1) in the vacuolar membrane. PA kinase (1-16:1, 2-18:1), vacuolar membrane, no gene assigned.
- phosphatidate (1-16:1, 2-18:1) [cell envelope] <=> phosphatidate (1-16:1, 2-18:1) [endoplasmic reticulum membrane]. phosphatidate (1-16:1, 2-18:1) transport, cell envelope-ER membrane, no gene assigned.
- phosphatidate (1-16:1, 2-18:1) [endoplasmic reticulum membrane] => 0.672924 phosphatidate backbone [endoplasmic reticulum membrane] + 0.254413 C16:1 chain [cytoplasm] + 0.282467 C18:1 chain [cytoplasm]. phosphatidate (1-16:1, 2-18:1) [endoplasmic reticulum membrane] SLIME rxn, no gene assigned. pseudo-reaction part of the SLIMEr formalism (PR #112); units in mg/gDWh
- phosphatidate (1-18:0, 2-18:1) [lipid particle] <=> phosphatidate (1-18:0, 2-18:1) [endoplasmic reticulum membrane]. phosphatidate (1-18:0, 2-18:1) transport, lipid particle-ER membrane, no gene assigned.
- phosphatidate (1-18:0, 2-18:1) [endoplasmic reticulum membrane] <=> phosphatidate (1-18:0, 2-18:1) [Golgi membrane]. phosphatidate (1-18:0, 2-18:1) transport, ER membrane-Golgi membrane, no gene assigned.
- H2O + phosphatidate (1-18:0, 2-18:1) => phosphate + diglyceride (1-18:0, 2-18:1) in the Golgi membrane. PA phosphatase (1-18:0, 2-18:1), Golgi membrane (EC 3.1.3.-, 3.1.3.4), encoded by LPP1. PMID 22345606.
- phosphatidate (1-18:0, 2-18:1) + ATP <=> ADP + 1,2-diacylglycerol 3-diphosphate (1-18:0, 2-18:1) in the Golgi membrane. PA kinase (1-18:0, 2-18:1), Golgi membrane, no gene assigned.
- H2O + 1,2-diacylglycerol 3-diphosphate (1-18:0, 2-18:1) => phosphate + phosphatidate (1-18:0, 2-18:1) + H+ in the Golgi membrane. DGPP phosphatase (1-18:0, 2-18:1), Golgi membrane (EC 3.1.3.-, 3.1.3.4), encoded by LPP1. PMID 22345606.
- phosphatidate (1-18:0, 2-18:1) [endoplasmic reticulum membrane] <=> phosphatidate (1-18:0, 2-18:1) [vacuolar membrane]. phosphatidate (1-18:0, 2-18:1) transport, ER membrane-vacuolar membrane, no gene assigned.
- phosphatidate (1-18:0, 2-18:1) + ATP <=> ADP + 1,2-diacylglycerol 3-diphosphate (1-18:0, 2-18:1) in the vacuolar membrane. PA kinase (1-18:0, 2-18:1), vacuolar membrane, no gene assigned.
- phosphatidate (1-18:0, 2-18:1) [cell envelope] <=> phosphatidate (1-18:0, 2-18:1) [endoplasmic reticulum membrane]. phosphatidate (1-18:0, 2-18:1) transport, cell envelope-ER membrane, no gene assigned.
- phosphatidate (1-18:0, 2-18:1) [endoplasmic reticulum membrane] => 0.702993 phosphatidate backbone [endoplasmic reticulum membrane] + 0.284483 C18:0 chain [cytoplasm] + 0.282467 C18:1 chain [cytoplasm]. phosphatidate (1-18:0, 2-18:1) [endoplasmic reticulum membrane] SLIME rxn, no gene assigned. pseudo-reaction part of the SLIMEr formalism (PR #112); units in mg/gDWh
- phosphatidate (1-18:1, 2-18:1) [lipid particle] <=> phosphatidate (1-18:1, 2-18:1) [endoplasmic reticulum membrane]. phosphatidate (1-18:1, 2-18:1) transport, lipid particle-ER membrane, no gene assigned.
- phosphatidate (1-18:1, 2-18:1) [endoplasmic reticulum membrane] <=> phosphatidate (1-18:1, 2-18:1) [Golgi membrane]. phosphatidate (1-18:1, 2-18:1) transport, ER membrane-Golgi membrane, no gene assigned.
- H2O + phosphatidate (1-18:1, 2-18:1) => phosphate + diglyceride (1-18:1, 2-18:1) in the Golgi membrane. PA phosphatase (1-18:1, 2-18:1), Golgi membrane (EC 3.1.3.-, 3.1.3.4), encoded by LPP1. PMID 22345606.
- phosphatidate (1-18:1, 2-18:1) + ATP <=> ADP + 1,2-diacylglycerol 3-diphosphate (1-18:1, 2-18:1) in the Golgi membrane. PA kinase (1-18:1, 2-18:1), Golgi membrane, no gene assigned.
- H2O + 1,2-diacylglycerol 3-diphosphate (1-18:1, 2-18:1) => phosphate + phosphatidate (1-18:1, 2-18:1) + H+ in the Golgi membrane. DGPP phosphatase (1-18:1, 2-18:1), Golgi membrane (EC 3.1.3.-, 3.1.3.4), encoded by LPP1. PMID 22345606.
- phosphatidate (1-18:1, 2-18:1) [endoplasmic reticulum membrane] <=> phosphatidate (1-18:1, 2-18:1) [vacuolar membrane]. phosphatidate (1-18:1, 2-18:1) transport, ER membrane-vacuolar membrane, no gene assigned.
- phosphatidate (1-18:1, 2-18:1) + ATP <=> ADP + 1,2-diacylglycerol 3-diphosphate (1-18:1, 2-18:1) in the vacuolar membrane. PA kinase (1-18:1, 2-18:1), vacuolar membrane, no gene assigned.
- phosphatidate (1-18:1, 2-18:1) [cell envelope] <=> phosphatidate (1-18:1, 2-18:1) [endoplasmic reticulum membrane]. phosphatidate (1-18:1, 2-18:1) transport, cell envelope-ER membrane, no gene assigned.
- phosphatidate (1-18:1, 2-18:1) [endoplasmic reticulum membrane] => 0.700978 phosphatidate backbone [endoplasmic reticulum membrane] + 0.564934 C18:1 chain [cytoplasm]. phosphatidate (1-18:1, 2-18:1) [endoplasmic reticulum membrane] SLIME rxn, no gene assigned. pseudo-reaction part of the SLIMEr formalism (PR #112); units in mg/gDWh
- phosphatidyl-L-serine (1-16:0, 2-16:1) [endoplasmic reticulum membrane] <=> phosphatidyl-L-serine (1-16:0, 2-16:1) [mitochondrial membrane]. phosphatidyl-L-serine (1-16:0, 2-16:1) transport, ER membrane-mitochondrial membrane, no gene assigned.
- phosphatidyl-L-serine (1-16:1, 2-16:1) [endoplasmic reticulum membrane] <=> phosphatidyl-L-serine (1-16:1, 2-16:1) [mitochondrial membrane]. phosphatidyl-L-serine (1-16:1, 2-16:1) transport, ER membrane-mitochondrial membrane, no gene assigned.
- phosphatidyl-L-serine (1-18:0, 2-16:1) [endoplasmic reticulum membrane] <=> phosphatidyl-L-serine (1-18:0, 2-16:1) [mitochondrial membrane]. phosphatidyl-L-serine (1-18:0, 2-16:1) transport, ER membrane-mitochondrial membrane, no gene assigned.
- phosphatidyl-L-serine (1-18:1, 2-16:1) [endoplasmic reticulum membrane] <=> phosphatidyl-L-serine (1-18:1, 2-16:1) [mitochondrial membrane]. phosphatidyl-L-serine (1-18:1, 2-16:1) transport, ER membrane-mitochondrial membrane, no gene assigned.
- phosphatidyl-L-serine (1-16:0, 2-18:1) [endoplasmic reticulum membrane] <=> phosphatidyl-L-serine (1-16:0, 2-18:1) [mitochondrial membrane]. phosphatidyl-L-serine (1-16:0, 2-18:1) transport, ER membrane-mitochondrial membrane, no gene assigned.
- phosphatidyl-L-serine (1-16:1, 2-18:1) [endoplasmic reticulum membrane] <=> phosphatidyl-L-serine (1-16:1, 2-18:1) [mitochondrial membrane]. phosphatidyl-L-serine (1-16:1, 2-18:1) transport, ER membrane-mitochondrial membrane, no gene assigned.
- phosphatidyl-L-serine (1-18:0, 2-18:1) [endoplasmic reticulum membrane] <=> phosphatidyl-L-serine (1-18:0, 2-18:1) [mitochondrial membrane]. phosphatidyl-L-serine (1-18:0, 2-18:1) transport, ER membrane-mitochondrial membrane, no gene assigned.
- phosphatidyl-L-serine (1-18:1, 2-18:1) [endoplasmic reticulum membrane] <=> phosphatidyl-L-serine (1-18:1, 2-18:1) [mitochondrial membrane]. phosphatidyl-L-serine (1-18:1, 2-18:1) transport, ER membrane-mitochondrial membrane, no gene assigned.
- phosphatidylethanolamine (1-16:0, 2-16:1) [mitochondrial membrane] <=> phosphatidylethanolamine (1-16:0, 2-16:1) [endoplasmic reticulum membrane]. phosphatidylethanolamine (1-16:0, 2-16:1) transport, mitochondrial membrane-ER membrane, no gene assigned.
- phosphatidylethanolamine (1-16:0, 2-16:1) [endoplasmic reticulum membrane] => 0.689954 phosphatidylethanolamine backbone [endoplasmic reticulum membrane] + 0.256429 C16:0 chain [cytoplasm] + 0.254413 C16:1 chain [cytoplasm]. phosphatidylethanolamine (1-16:0, 2-16:1) [endoplasmic reticulum membrane] SLIME rxn, no gene assigned. pseudo-reaction part of the SLIMEr formalism (PR #112); units in mg/gDWh
- phosphatidylethanolamine backbone [endoplasmic reticulum membrane] <=> phosphatidylethanolamine backbone [cytoplasm]. phosphatidylethanolamine transport, ER membrane-cytoplasm, no gene assigned. pseudo-reaction part of the SLIMEr formalism (PR #112); units in mg/gDWh
- phosphatidylethanolamine (1-16:0, 2-16:1) [endoplasmic reticulum membrane] <=> phosphatidylethanolamine (1-16:0, 2-16:1) [lipid particle]. phosphatidylethanolamine (1-16:0, 2-16:1) transport, ER membrane-lipid particle, no gene assigned.
- phosphatidylethanolamine (1-16:0, 2-16:1) [Golgi membrane] <=> phosphatidylethanolamine (1-16:0, 2-16:1) [endoplasmic reticulum membrane]. phosphatidylethanolamine (1-16:0, 2-16:1) transport, Golgi membrane-ER membrane, no gene assigned.
- phosphatidylethanolamine (1-16:0, 2-16:1) [vacuolar membrane] <=> phosphatidylethanolamine (1-16:0, 2-16:1) [endoplasmic reticulum membrane]. phosphatidylethanolamine (1-16:0, 2-16:1) transport, vacuolar membrane-ER membrane, no gene assigned.
- phosphatidylethanolamine (1-16:0, 2-16:1) [endoplasmic reticulum membrane] <=> phosphatidylethanolamine (1-16:0, 2-16:1) [cell envelope]. phosphatidylethanolamine (1-16:0, 2-16:1) transport, ER membrane-cell envelope, no gene assigned.
- phosphatidylethanolamine (1-16:1, 2-16:1) [mitochondrial membrane] <=> phosphatidylethanolamine (1-16:1, 2-16:1) [endoplasmic reticulum membrane]. phosphatidylethanolamine (1-16:1, 2-16:1) transport, mitochondrial membrane-ER membrane, no gene assigned.
- phosphatidylethanolamine (1-16:1, 2-16:1) [endoplasmic reticulum membrane] => 0.687939 phosphatidylethanolamine backbone [endoplasmic reticulum membrane] + 0.508826 C16:1 chain [cytoplasm]. phosphatidylethanolamine (1-16:1, 2-16:1) [endoplasmic reticulum membrane] SLIME rxn, no gene assigned. pseudo-reaction part of the SLIMEr formalism (PR #112); units in mg/gDWh
- phosphatidylethanolamine (1-16:1, 2-16:1) [endoplasmic reticulum membrane] <=> phosphatidylethanolamine (1-16:1, 2-16:1) [lipid particle]. phosphatidylethanolamine (1-16:1, 2-16:1) transport, ER membrane-lipid particle, no gene assigned.
- phosphatidylethanolamine (1-16:1, 2-16:1) [Golgi membrane] <=> phosphatidylethanolamine (1-16:1, 2-16:1) [endoplasmic reticulum membrane]. phosphatidylethanolamine (1-16:1, 2-16:1) transport, Golgi membrane-ER membrane, no gene assigned.
- phosphatidylethanolamine (1-16:1, 2-16:1) [vacuolar membrane] <=> phosphatidylethanolamine (1-16:1, 2-16:1) [endoplasmic reticulum membrane]. phosphatidylethanolamine (1-16:1, 2-16:1) transport, vacuolar membrane-ER membrane, no gene assigned.
- phosphatidylethanolamine (1-16:1, 2-16:1) [endoplasmic reticulum membrane] <=> phosphatidylethanolamine (1-16:1, 2-16:1) [cell envelope]. phosphatidylethanolamine (1-16:1, 2-16:1) transport, ER membrane-cell envelope, no gene assigned.
- phosphatidylethanolamine (1-18:0, 2-16:1) [mitochondrial membrane] <=> phosphatidylethanolamine (1-18:0, 2-16:1) [endoplasmic reticulum membrane]. phosphatidylethanolamine (1-18:0, 2-16:1) transport, mitochondrial membrane-ER membrane, no gene assigned.
- phosphatidylethanolamine (1-18:0, 2-16:1) [endoplasmic reticulum membrane] => 0.718008 phosphatidylethanolamine backbone [endoplasmic reticulum membrane] + 0.254413 C16:1 chain [cytoplasm] + 0.284483 C18:0 chain [cytoplasm]. phosphatidylethanolamine (1-18:0, 2-16:1) [endoplasmic reticulum membrane] SLIME rxn, no gene assigned. pseudo-reaction part of the SLIMEr formalism (PR #112); units in mg/gDWh
- phosphatidylethanolamine (1-18:0, 2-16:1) [endoplasmic reticulum membrane] <=> phosphatidylethanolamine (1-18:0, 2-16:1) [lipid particle]. phosphatidylethanolamine (1-18:0, 2-16:1) transport, ER membrane-lipid particle, no gene assigned.
- phosphatidylethanolamine (1-18:0, 2-16:1) [Golgi membrane] <=> phosphatidylethanolamine (1-18:0, 2-16:1) [endoplasmic reticulum membrane]. phosphatidylethanolamine (1-18:0, 2-16:1) transport, Golgi membrane-ER membrane, no gene assigned.
- phosphatidylethanolamine (1-18:0, 2-16:1) [vacuolar membrane] <=> phosphatidylethanolamine (1-18:0, 2-16:1) [endoplasmic reticulum membrane]. phosphatidylethanolamine (1-18:0, 2-16:1) transport, vacuolar membrane-ER membrane, no gene assigned.
- phosphatidylethanolamine (1-18:0, 2-16:1) [endoplasmic reticulum membrane] <=> phosphatidylethanolamine (1-18:0, 2-16:1) [cell envelope]. phosphatidylethanolamine (1-18:0, 2-16:1) transport, ER membrane-cell envelope, no gene assigned.
- phosphatidylethanolamine (1-18:1, 2-16:1) [mitochondrial membrane] <=> phosphatidylethanolamine (1-18:1, 2-16:1) [endoplasmic reticulum membrane]. phosphatidylethanolamine (1-18:1, 2-16:1) transport, mitochondrial membrane-ER membrane, no gene assigned.
- phosphatidylethanolamine (1-18:1, 2-16:1) [endoplasmic reticulum membrane] => 0.715992 phosphatidylethanolamine backbone [endoplasmic reticulum membrane] + 0.254413 C16:1 chain [cytoplasm] + 0.282467 C18:1 chain [cytoplasm]. phosphatidylethanolamine (1-18:1, 2-16:1) [endoplasmic reticulum membrane] SLIME rxn, no gene assigned. pseudo-reaction part of the SLIMEr formalism (PR #112); units in mg/gDWh
- phosphatidylethanolamine (1-18:1, 2-16:1) [endoplasmic reticulum membrane] <=> phosphatidylethanolamine (1-18:1, 2-16:1) [lipid particle]. phosphatidylethanolamine (1-18:1, 2-16:1) transport, ER membrane-lipid particle, no gene assigned.
- phosphatidylethanolamine (1-18:1, 2-16:1) [Golgi membrane] <=> phosphatidylethanolamine (1-18:1, 2-16:1) [endoplasmic reticulum membrane]. phosphatidylethanolamine (1-18:1, 2-16:1) transport, Golgi membrane-ER membrane, no gene assigned.
- phosphatidylethanolamine (1-18:1, 2-16:1) [vacuolar membrane] <=> phosphatidylethanolamine (1-18:1, 2-16:1) [endoplasmic reticulum membrane]. phosphatidylethanolamine (1-18:1, 2-16:1) transport, vacuolar membrane-ER membrane, no gene assigned.
- phosphatidylethanolamine (1-18:1, 2-16:1) [endoplasmic reticulum membrane] <=> phosphatidylethanolamine (1-18:1, 2-16:1) [cell envelope]. phosphatidylethanolamine (1-18:1, 2-16:1) transport, ER membrane-cell envelope, no gene assigned.
- phosphatidylethanolamine (1-16:0, 2-18:1) [mitochondrial membrane] <=> phosphatidylethanolamine (1-16:0, 2-18:1) [endoplasmic reticulum membrane]. phosphatidylethanolamine (1-16:0, 2-18:1) transport, mitochondrial membrane-ER membrane, no gene assigned.
- phosphatidylethanolamine (1-16:0, 2-18:1) [endoplasmic reticulum membrane] => 0.718008 phosphatidylethanolamine backbone [endoplasmic reticulum membrane] + 0.256429 C16:0 chain [cytoplasm] + 0.282467 C18:1 chain [cytoplasm]. phosphatidylethanolamine (1-16:0, 2-18:1) [endoplasmic reticulum membrane] SLIME rxn, no gene assigned. pseudo-reaction part of the SLIMEr formalism (PR #112); units in mg/gDWh
- phosphatidylethanolamine (1-16:0, 2-18:1) [endoplasmic reticulum membrane] <=> phosphatidylethanolamine (1-16:0, 2-18:1) [lipid particle]. phosphatidylethanolamine (1-16:0, 2-18:1) transport, ER membrane-lipid particle, no gene assigned.
- phosphatidylethanolamine (1-16:0, 2-18:1) [Golgi membrane] <=> phosphatidylethanolamine (1-16:0, 2-18:1) [endoplasmic reticulum membrane]. phosphatidylethanolamine (1-16:0, 2-18:1) transport, Golgi membrane-ER membrane, no gene assigned.
- phosphatidylethanolamine (1-16:0, 2-18:1) [vacuolar membrane] <=> phosphatidylethanolamine (1-16:0, 2-18:1) [endoplasmic reticulum membrane]. phosphatidylethanolamine (1-16:0, 2-18:1) transport, vacuolar membrane-ER membrane, no gene assigned.
- phosphatidylethanolamine (1-16:0, 2-18:1) [endoplasmic reticulum membrane] <=> phosphatidylethanolamine (1-16:0, 2-18:1) [cell envelope]. phosphatidylethanolamine (1-16:0, 2-18:1) transport, ER membrane-cell envelope, no gene assigned.
- phosphatidylethanolamine (1-16:1, 2-18:1) [mitochondrial membrane] <=> phosphatidylethanolamine (1-16:1, 2-18:1) [endoplasmic reticulum membrane]. phosphatidylethanolamine (1-16:1, 2-18:1) transport, mitochondrial membrane-ER membrane, no gene assigned.
- phosphatidylethanolamine (1-16:1, 2-18:1) [endoplasmic reticulum membrane] => 0.715992 phosphatidylethanolamine backbone [endoplasmic reticulum membrane] + 0.254413 C16:1 chain [cytoplasm] + 0.282467 C18:1 chain [cytoplasm]. phosphatidylethanolamine (1-16:1, 2-18:1) [endoplasmic reticulum membrane] SLIME rxn, no gene assigned. pseudo-reaction part of the SLIMEr formalism (PR #112); units in mg/gDWh
- phosphatidylethanolamine (1-16:1, 2-18:1) [endoplasmic reticulum membrane] <=> phosphatidylethanolamine (1-16:1, 2-18:1) [lipid particle]. phosphatidylethanolamine (1-16:1, 2-18:1) transport, ER membrane-lipid particle, no gene assigned.
- phosphatidylethanolamine (1-16:1, 2-18:1) [Golgi membrane] <=> phosphatidylethanolamine (1-16:1, 2-18:1) [endoplasmic reticulum membrane]. phosphatidylethanolamine (1-16:1, 2-18:1) transport, Golgi membrane-ER membrane, no gene assigned.
- phosphatidylethanolamine (1-16:1, 2-18:1) [vacuolar membrane] <=> phosphatidylethanolamine (1-16:1, 2-18:1) [endoplasmic reticulum membrane]. phosphatidylethanolamine (1-16:1, 2-18:1) transport, vacuolar membrane-ER membrane, no gene assigned.
- phosphatidylethanolamine (1-16:1, 2-18:1) [endoplasmic reticulum membrane] <=> phosphatidylethanolamine (1-16:1, 2-18:1) [cell envelope]. phosphatidylethanolamine (1-16:1, 2-18:1) transport, ER membrane-cell envelope, no gene assigned.
- phosphatidylethanolamine (1-18:0, 2-18:1) [mitochondrial membrane] <=> phosphatidylethanolamine (1-18:0, 2-18:1) [endoplasmic reticulum membrane]. phosphatidylethanolamine (1-18:0, 2-18:1) transport, mitochondrial membrane-ER membrane, no gene assigned.
- phosphatidylethanolamine (1-18:0, 2-18:1) [endoplasmic reticulum membrane] => 0.746062 phosphatidylethanolamine backbone [endoplasmic reticulum membrane] + 0.284483 C18:0 chain [cytoplasm] + 0.282467 C18:1 chain [cytoplasm]. phosphatidylethanolamine (1-18:0, 2-18:1) [endoplasmic reticulum membrane] SLIME rxn, no gene assigned. pseudo-reaction part of the SLIMEr formalism (PR #112); units in mg/gDWh
- phosphatidylethanolamine (1-18:0, 2-18:1) [endoplasmic reticulum membrane] <=> phosphatidylethanolamine (1-18:0, 2-18:1) [lipid particle]. phosphatidylethanolamine (1-18:0, 2-18:1) transport, ER membrane-lipid particle, no gene assigned.
- phosphatidylethanolamine (1-18:0, 2-18:1) [Golgi membrane] <=> phosphatidylethanolamine (1-18:0, 2-18:1) [endoplasmic reticulum membrane]. phosphatidylethanolamine (1-18:0, 2-18:1) transport, Golgi membrane-ER membrane, no gene assigned.
- phosphatidylethanolamine (1-18:0, 2-18:1) [vacuolar membrane] <=> phosphatidylethanolamine (1-18:0, 2-18:1) [endoplasmic reticulum membrane]. phosphatidylethanolamine (1-18:0, 2-18:1) transport, vacuolar membrane-ER membrane, no gene assigned.
- phosphatidylethanolamine (1-18:0, 2-18:1) [endoplasmic reticulum membrane] <=> phosphatidylethanolamine (1-18:0, 2-18:1) [cell envelope]. phosphatidylethanolamine (1-18:0, 2-18:1) transport, ER membrane-cell envelope, no gene assigned.
- phosphatidylethanolamine (1-18:1, 2-18:1) [mitochondrial membrane] <=> phosphatidylethanolamine (1-18:1, 2-18:1) [endoplasmic reticulum membrane]. phosphatidylethanolamine (1-18:1, 2-18:1) transport, mitochondrial membrane-ER membrane, no gene assigned.
- phosphatidylethanolamine (1-18:1, 2-18:1) [endoplasmic reticulum membrane] => 0.744046 phosphatidylethanolamine backbone [endoplasmic reticulum membrane] + 0.564934 C18:1 chain [cytoplasm]. phosphatidylethanolamine (1-18:1, 2-18:1) [endoplasmic reticulum membrane] SLIME rxn, no gene assigned. pseudo-reaction part of the SLIMEr formalism (PR #112); units in mg/gDWh
- phosphatidylethanolamine (1-18:1, 2-18:1) [endoplasmic reticulum membrane] <=> phosphatidylethanolamine (1-18:1, 2-18:1) [lipid particle]. phosphatidylethanolamine (1-18:1, 2-18:1) transport, ER membrane-lipid particle, no gene assigned.
- phosphatidylethanolamine (1-18:1, 2-18:1) [Golgi membrane] <=> phosphatidylethanolamine (1-18:1, 2-18:1) [endoplasmic reticulum membrane]. phosphatidylethanolamine (1-18:1, 2-18:1) transport, Golgi membrane-ER membrane, no gene assigned.
- phosphatidylethanolamine (1-18:1, 2-18:1) [vacuolar membrane] <=> phosphatidylethanolamine (1-18:1, 2-18:1) [endoplasmic reticulum membrane]. phosphatidylethanolamine (1-18:1, 2-18:1) transport, vacuolar membrane-ER membrane, no gene assigned.
- phosphatidylethanolamine (1-18:1, 2-18:1) [endoplasmic reticulum membrane] <=> phosphatidylethanolamine (1-18:1, 2-18:1) [cell envelope]. phosphatidylethanolamine (1-18:1, 2-18:1) transport, ER membrane-cell envelope, no gene assigned.
- phosphatidyl-L-serine (1-16:0, 2-16:1) [endoplasmic reticulum membrane] <=> phosphatidyl-L-serine (1-16:0, 2-16:1) [Golgi membrane]. phosphatidyl-L-serine (1-16:0, 2-16:1) transport, ER membrane-Golgi membrane, no gene assigned.
- phosphatidyl-L-serine (1-16:1, 2-16:1) [endoplasmic reticulum membrane] <=> phosphatidyl-L-serine (1-16:1, 2-16:1) [Golgi membrane]. phosphatidyl-L-serine (1-16:1, 2-16:1) transport, ER membrane-Golgi membrane, no gene assigned.
- phosphatidyl-L-serine (1-18:0, 2-16:1) [endoplasmic reticulum membrane] <=> phosphatidyl-L-serine (1-18:0, 2-16:1) [Golgi membrane]. phosphatidyl-L-serine (1-18:0, 2-16:1) transport, ER membrane-Golgi membrane, no gene assigned.
- phosphatidyl-L-serine (1-18:1, 2-16:1) [endoplasmic reticulum membrane] <=> phosphatidyl-L-serine (1-18:1, 2-16:1) [Golgi membrane]. phosphatidyl-L-serine (1-18:1, 2-16:1) transport, ER membrane-Golgi membrane, no gene assigned.
- phosphatidyl-L-serine (1-16:0, 2-18:1) [endoplasmic reticulum membrane] <=> phosphatidyl-L-serine (1-16:0, 2-18:1) [Golgi membrane]. phosphatidyl-L-serine (1-16:0, 2-18:1) transport, ER membrane-Golgi membrane, no gene assigned.
- phosphatidyl-L-serine (1-16:1, 2-18:1) [endoplasmic reticulum membrane] <=> phosphatidyl-L-serine (1-16:1, 2-18:1) [Golgi membrane]. phosphatidyl-L-serine (1-16:1, 2-18:1) transport, ER membrane-Golgi membrane, no gene assigned.
- phosphatidyl-L-serine (1-18:0, 2-18:1) [endoplasmic reticulum membrane] <=> phosphatidyl-L-serine (1-18:0, 2-18:1) [Golgi membrane]. phosphatidyl-L-serine (1-18:0, 2-18:1) transport, ER membrane-Golgi membrane, no gene assigned.
- phosphatidyl-L-serine (1-18:1, 2-18:1) [endoplasmic reticulum membrane] <=> phosphatidyl-L-serine (1-18:1, 2-18:1) [Golgi membrane]. phosphatidyl-L-serine (1-18:1, 2-18:1) transport, ER membrane-Golgi membrane, no gene assigned.
- phosphatidyl-L-serine (1-16:0, 2-16:1) [endoplasmic reticulum membrane] <=> phosphatidyl-L-serine (1-16:0, 2-16:1) [vacuolar membrane]. phosphatidyl-L-serine (1-16:0, 2-16:1) transport, ER membrane-vacuolar membrane, no gene assigned.